salu_target_model_sco (kaist-sbml/gem): Cell Envelope Biosynthesis (part 3 of 3)
Organism: an organism or community that the file does not name
230 reactions and 102 genes.

156. 3-hydroxyacyl-[acyl-carrier-protein] dehydratase (n-C14:0) (3HAD140), EC 2.3.1.-, 2.3.1.85, 2.3.1.86
   (R)-3-Hydroxytetradecanoyl-[acyl-carrier protein] -> trans-Tetradec-2-enoyl-[acyl-carrier protein] + H2O  (cytoplasm)

157. enoyl-[acyl-carrier-protein] reductase (NADH) (n-C14:0) (EAR140x), EC 2.3.1.-
   H+ + trans-Tetradec-2-enoyl-[acyl-carrier protein] + NADH -> NAD+ + Myristoyl-ACP (n-C14:0ACP)  (cytoplasm)
   Genes: DC74_2313

158. 3-oxoacyl-[acyl-carrier-protein] synthase (n-C16:0) (3OAS160), EC 2.3.1.86
   H+ + Malonyl-[acyl-carrier protein] + Myristoyl-ACP (n-C14:0ACP) -> 3-Oxohexadecanoyl-[acyl-carrier protein] + acyl carrier protein + CO2  (cytoplasm)
   Genes: DC74_6590 or DC74_622 or DC74_6012 or DC74_4644 or DC74_4642 or DC74_7144 or DC74_1544 or DC74_7576 or DC74_2880 or DC74_6590 or DC74_622 or DC74_6012 or DC74_4644 or DC74_4642 or DC74_7144 or DC74_1544 or DC74_7576 or DC74_7915 or DC74_2880 or DC74_6591

159. 3-oxoacyl-[acyl-carrier-protein] reductase (n-C16:0) (3OAR160), EC 1.1.1.100, 2.3.1.-, 2.3.1.85
   H+ + NADPH + 3-Oxohexadecanoyl-[acyl-carrier protein] <-> R-3-hydroxypalmitoyl-[acyl-carrier protein] + NADP+  (cytoplasm)
   Genes: DC74_6593 or DC74_8114 or DC74_1564 or DC74_2314 or DC74_7606 or DC74_4647 or DC74_619 or DC74_7418 or DC74_2362 or DC74_7660 or DC74_7428 or DC74_987 or DC74_1570 or DC74_2080 or DC74_7633 or DC74_6593 or DC74_2783 or DC74_194 or DC74_8114 or DC74_1564 or DC74_2314 or DC74_7606 or DC74_7527 or DC74_4648 or DC74_4647 or DC74_1847 or DC74_2362 or DC74_7660 or DC74_3601 or DC74_7615 or DC74_987 or DC74_7320 or DC74_1570 or DC74_125 or DC74_7437 or DC74_7633 or DC74_2338 or DC74_8114 or DC74_1564 or DC74_4647 or DC74_6596 or DC74_428 or DC74_7660 or DC74_605 or DC74_3017 or DC74_7615 or DC74_987 or DC74_7320

160. 3-hydroxyacyl-[acyl-carrier-protein] dehydratase (n-C16:0) (3HAD160), EC 2.3.1.-, 2.3.1.85, 2.3.1.86
   R-3-hydroxypalmitoyl-[acyl-carrier protein] -> H2O + trans-Hexadec-2-enoyl-[acyl-carrier protein]  (cytoplasm)

161. enoyl-[acyl-carrier-protein] reductase (NADH) (n-C16:0) (EAR160x), EC 1.3.1.9
   trans-Hexadec-2-enoyl-[acyl-carrier protein] + NADH + H+ -> Palmitoyl-ACP (n-C16:0ACP) + NAD+  (cytoplasm)
   Genes: DC74_2313

162. 3-oxoacyl-[acyl-carrier-protein] synthase (n-C18:0) (3OAS180), EC 2.3.1.41
   H+ + Malonyl-[acyl-carrier protein] + Palmitoyl-ACP (n-C16:0ACP) -> acyl carrier protein + 3-Oxooctadecanoyl-[acyl-carrier protein] + CO2  (cytoplasm)
   Genes: DC74_6590 or DC74_622 or DC74_6012 or DC74_4644 or DC74_4642 or DC74_7144 or DC74_1544 or DC74_7576 or DC74_2880 or DC74_6590 or DC74_622 or DC74_6012 or DC74_4644 or DC74_4642 or DC74_7144 or DC74_1544 or DC74_7576 or DC74_7915 or DC74_2880 or DC74_6591

163. 3-oxoacyl-[acyl-carrier-protein] reductase (n-C18:0) (3OAR180), EC 1.1.1.100
   3-Oxooctadecanoyl-[acyl-carrier protein] + NADPH + H+ <-> (R)-3-Hydroxyoctadecanoyl-[acyl-carrier protein] + NADP+  (cytoplasm)
   Genes: DC74_6593 or DC74_8114 or DC74_1564 or DC74_2314 or DC74_7606 or DC74_4647 or DC74_619 or DC74_7418 or DC74_2362 or DC74_7660 or DC74_7428 or DC74_987 or DC74_1570 or DC74_2080 or DC74_7633 or DC74_6593 or DC74_2783 or DC74_194 or DC74_8114 or DC74_1564 or DC74_2314 or DC74_7606 or DC74_7527 or DC74_4648 or DC74_4647 or DC74_1847 or DC74_2362 or DC74_7660 or DC74_3601 or DC74_7615 or DC74_987 or DC74_7320 or DC74_1570 or DC74_125 or DC74_7437 or DC74_7633 or DC74_2338 or DC74_8114 or DC74_1564 or DC74_4647 or DC74_6596 or DC74_428 or DC74_7660 or DC74_605 or DC74_3017 or DC74_7615 or DC74_987 or DC74_7320

164. enoyl-[acyl-carrier-protein] reductase (NADPH) (n-C16:0) (EAR160y), EC 1.3.1.10
   trans-Hexadec-2-enoyl-[acyl-carrier protein] + NADPH + H+ -> Palmitoyl-ACP (n-C16:0ACP) + NADP+  (cytoplasm)
   Genes: DC74_2313

165. enoyl-[acyl-carrier-protein] reductase (NADPH) (n-C14:0) (EAR140y), EC 2.3.1.86
   trans-Tetradec-2-enoyl-[acyl-carrier protein] + NADPH + H+ -> Myristoyl-ACP (n-C14:0ACP) + NADP+  (cytoplasm)
   Genes: DC74_2313

166. enoyl-[acyl-carrier-protein] reductase (NADPH) (n-C12:0) (EAR120y), EC 2.3.1.86
   H+ + NADPH + trans-Dodec-2-enoyl-[acyl-carrier protein] -> Dodecanoyl-ACP (n-C12:0ACP) + NADP+  (cytoplasm)
   Genes: DC74_2313

167. enoyl-[acyl-carrier-protein] reductase (NADPH) (n-C10:0) (EAR100y), EC 2.3.1.86
   trans-Dec-2-enoyl-[acyl-carrier protein] + H+ + NADPH -> NADP+ + Decanoyl-ACP (n-C10:0ACP)  (cytoplasm)
   Genes: DC74_2313

168. trans-2-decenoyl-ACP isomerase (T2DECAI)
   trans-Dec-2-enoyl-[acyl-carrier protein] <-> cis-dec-3-enoyl-[acyl-carrier protein] (n-C10:1)  (cytoplasm)

169. 3-oxoacyl-[acyl-carrier-protein] synthase (n-C12:1) (3OAS121), EC 2.3.1.41
   H+ + cis-dec-3-enoyl-[acyl-carrier protein] (n-C10:1) + Malonyl-[acyl-carrier protein] -> CO2 + acyl carrier protein + 3-oxo-cis-dodec-5-enoyl-[acyl-carrier protein]  (cytoplasm)
   Genes: DC74_6590 or DC74_622 or DC74_6012 or DC74_4644 or DC74_4642 or DC74_7144 or DC74_1544 or DC74_7576 or DC74_2880 or DC74_6590 or DC74_622 or DC74_6012 or DC74_4644 or DC74_4642 or DC74_7144 or DC74_1544 or DC74_7576 or DC74_7915 or DC74_2880 or DC74_6591

170. 3-oxoacyl-[acyl-carrier-protein] reductase (n-C12:1) (3OAR121), EC 1.1.1.100
   H+ + NADPH + 3-oxo-cis-dodec-5-enoyl-[acyl-carrier protein] <-> NADP+ + (R)-3-hydroxy-cis-dodec-5-enoyl-[acyl-carrier protein]  (cytoplasm)
   Genes: DC74_6593 or DC74_8114 or DC74_1564 or DC74_2314 or DC74_7606 or DC74_4647 or DC74_619 or DC74_7418 or DC74_2362 or DC74_7660 or DC74_7428 or DC74_987 or DC74_1570 or DC74_2080 or DC74_7633 or DC74_6593 or DC74_2783 or DC74_194 or DC74_8114 or DC74_1564 or DC74_2314 or DC74_7606 or DC74_7527 or DC74_4648 or DC74_4647 or DC74_1847 or DC74_2362 or DC74_7660 or DC74_3601 or DC74_7615 or DC74_987 or DC74_7320 or DC74_1570 or DC74_125 or DC74_7437 or DC74_7633 or DC74_2338 or DC74_8114 or DC74_1564 or DC74_4647 or DC74_6596 or DC74_428 or DC74_7660 or DC74_605 or DC74_3017 or DC74_7615 or DC74_987 or DC74_7320

171. 3-hydroxyacyl-[acyl-carrier-protein] dehydratase (n-C12:1) (3HAD121), EC 4.2.1.61
   (R)-3-hydroxy-cis-dodec-5-enoyl-[acyl-carrier protein] -> trans-3-cis-5-dodecenoyl-[acyl-carrier protein] + H2O  (cytoplasm)

172. enoyl-[acyl-carrier-protein] reductase (NADH) (n-C12:1) (EAR121x), EC 1.3.1.9
   H+ + trans-3-cis-5-dodecenoyl-[acyl-carrier protein] + NADH -> cis-dodec-5-enoyl-[acyl-carrier protein] (n-C12:1) + NAD+  (cytoplasm)
   Genes: DC74_2313

173. 3-oxoacyl-[acyl-carrier-protein] synthase (n-C14:1) (3OAS141), EC 2.3.1.41
   H+ + Malonyl-[acyl-carrier protein] + cis-dodec-5-enoyl-[acyl-carrier protein] (n-C12:1) -> acyl carrier protein + 3-oxo-cis-myristol-7-eoyl-[acyl-carrier protein] + CO2  (cytoplasm)
   Genes: DC74_6590 or DC74_622 or DC74_6012 or DC74_4644 or DC74_4642 or DC74_7144 or DC74_1544 or DC74_7576 or DC74_2880 or DC74_6590 or DC74_622 or DC74_6012 or DC74_4644 or DC74_4642 or DC74_7144 or DC74_1544 or DC74_7576 or DC74_7915 or DC74_2880 or DC74_6591

174. 3-oxoacyl-[acyl-carrier-protein] reductase (n-C14:1) (3OAR141), EC 1.1.1.100
   H+ + NADPH + 3-oxo-cis-myristol-7-eoyl-[acyl-carrier protein] <-> (R)-3-hydroxy-cis-myristol-7-eoyl-[acyl-carrier protein] + NADP+  (cytoplasm)
   Genes: DC74_6593 or DC74_8114 or DC74_1564 or DC74_2314 or DC74_7606 or DC74_4647 or DC74_619 or DC74_7418 or DC74_2362 or DC74_7660 or DC74_7428 or DC74_987 or DC74_1570 or DC74_2080 or DC74_7633 or DC74_6593 or DC74_2783 or DC74_194 or DC74_8114 or DC74_1564 or DC74_2314 or DC74_7606 or DC74_7527 or DC74_4648 or DC74_4647 or DC74_1847 or DC74_2362 or DC74_7660 or DC74_3601 or DC74_7615 or DC74_987 or DC74_7320 or DC74_1570 or DC74_125 or DC74_7437 or DC74_7633 or DC74_2338 or DC74_8114 or DC74_1564 or DC74_4647 or DC74_6596 or DC74_428 or DC74_7660 or DC74_605 or DC74_3017 or DC74_7615 or DC74_987 or DC74_7320

175. 3-hydroxyacyl-[acyl-carrier-protein] dehydratase (n-C14:1) (3HAD141), EC 4.2.1.61
   (R)-3-hydroxy-cis-myristol-7-eoyl-[acyl-carrier protein] -> trans-3-cis-7-myristoleoyl-[acyl-carrier protein] + H2O  (cytoplasm)

176. enoyl-[acyl-carrier-protein] reductase (NADH) (n-C14:1) (EAR141x), EC 1.3.1.9
   H+ + trans-3-cis-7-myristoleoyl-[acyl-carrier protein] + NADH -> cis-tetradec-7-enoyl-[acyl-carrier protein] (n-C14:1) + NAD+  (cytoplasm)
   Genes: DC74_2313

177. 3-oxoacyl-[acyl-carrier-protein] synthase (n-C16:1) (3OAS161), EC 2.3.1.41
   H+ + cis-tetradec-7-enoyl-[acyl-carrier protein] (n-C14:1) + Malonyl-[acyl-carrier protein] -> CO2 + acyl carrier protein + 3-oxo-cis-palm-9-eoyl-[acyl-carrier protein]  (cytoplasm)
   Genes: DC74_6590 or DC74_622 or DC74_6012 or DC74_4644 or DC74_4642 or DC74_7144 or DC74_1544 or DC74_7576 or DC74_2880 or DC74_6590 or DC74_622 or DC74_6012 or DC74_4644 or DC74_4642 or DC74_7144 or DC74_1544 or DC74_7576 or DC74_7915 or DC74_2880 or DC74_6591

178. 3-oxoacyl-[acyl-carrier-protein] reductase (n-C16:1) (3OAR161), EC 1.1.1.100
   H+ + NADPH + 3-oxo-cis-palm-9-eoyl-[acyl-carrier protein] <-> (R)-3-hydroxy-cis-palm-9-eoyl-[acyl-carrier protein] + NADP+  (cytoplasm)
   Genes: DC74_6593 or DC74_8114 or DC74_1564 or DC74_2314 or DC74_7606 or DC74_4647 or DC74_619 or DC74_7418 or DC74_2362 or DC74_7660 or DC74_7428 or DC74_987 or DC74_1570 or DC74_2080 or DC74_7633 or DC74_6593 or DC74_2783 or DC74_194 or DC74_8114 or DC74_1564 or DC74_2314 or DC74_7606 or DC74_7527 or DC74_4648 or DC74_4647 or DC74_1847 or DC74_2362 or DC74_7660 or DC74_3601 or DC74_7615 or DC74_987 or DC74_7320 or DC74_1570 or DC74_125 or DC74_7437 or DC74_7633 or DC74_2338 or DC74_8114 or DC74_1564 or DC74_4647 or DC74_6596 or DC74_428 or DC74_7660 or DC74_605 or DC74_3017 or DC74_7615 or DC74_987 or DC74_7320

179. 3-hydroxyacyl-[acyl-carrier-protein] dehydratase (n-C16:1) (3HAD161), EC 4.2.1.61
   (R)-3-hydroxy-cis-palm-9-eoyl-[acyl-carrier protein] -> trans-3-cis-9-palmitoleoyl-[acyl-carrier protein] + H2O  (cytoplasm)

180. enoyl-[acyl-carrier-protein] reductase (NADH) (n-C16:1) (EAR161x), EC 1.3.1.9
   H+ + NADH + trans-3-cis-9-palmitoleoyl-[acyl-carrier protein] -> NAD+ + cis-hexadec-9-enoyl-[acyl-carrier protein] (n-C16:1)  (cytoplasm)
   Genes: DC74_2313

181. 3-oxoacyl-[acyl-carrier-protein] synthase (n-C18:1) (3OAS181), EC 2.3.1.179
   H+ + cis-hexadec-9-enoyl-[acyl-carrier protein] (n-C16:1) + Malonyl-[acyl-carrier protein] -> acyl carrier protein + 3-oxo-cis-vacc-11-enoyl-[acyl-carrier protein] + CO2  (cytoplasm)
   Genes: DC74_6590 or DC74_622 or DC74_6012 or DC74_4644 or DC74_4642 or DC74_7144 or DC74_1544 or DC74_7576 or DC74_2880 or DC74_6590 or DC74_622 or DC74_6012 or DC74_4644 or DC74_4642 or DC74_7144 or DC74_1544 or DC74_7576 or DC74_7915 or DC74_2880 or DC74_6591

182. 3-oxoacyl-[acyl-carrier-protein] reductase (n-C18:1) (3OAR181), EC 1.1.1.100
   3-oxo-cis-vacc-11-enoyl-[acyl-carrier protein] + NADPH + H+ <-> (R)-3-hydroxy-cis-vacc-11-enoyl-[acyl-carrier protein] + NADP+  (cytoplasm)
   Genes: DC74_6593 or DC74_8114 or DC74_1564 or DC74_2314 or DC74_7606 or DC74_4647 or DC74_619 or DC74_7418 or DC74_2362 or DC74_7660 or DC74_7428 or DC74_987 or DC74_1570 or DC74_2080 or DC74_7633 or DC74_6593 or DC74_2783 or DC74_194 or DC74_8114 or DC74_1564 or DC74_2314 or DC74_7606 or DC74_7527 or DC74_4648 or DC74_4647 or DC74_1847 or DC74_2362 or DC74_7660 or DC74_3601 or DC74_7615 or DC74_987 or DC74_7320 or DC74_1570 or DC74_125 or DC74_7437 or DC74_7633 or DC74_2338 or DC74_8114 or DC74_1564 or DC74_4647 or DC74_6596 or DC74_428 or DC74_7660 or DC74_605 or DC74_3017 or DC74_7615 or DC74_987 or DC74_7320

183. enoyl-[acyl-carrier-protein] reductase (NADPH) (n-C16:1) (EAR161y), EC 1.3.1.10
   trans-3-cis-9-palmitoleoyl-[acyl-carrier protein] + H+ + NADPH -> NADP+ + cis-hexadec-9-enoyl-[acyl-carrier protein] (n-C16:1)  (cytoplasm)
   Genes: DC74_2313

184. enoyl-[acyl-carrier-protein] reductase (NADPH) (n-C14:1) (EAR141y), EC 1.3.1.10
   H+ + NADPH + trans-3-cis-7-myristoleoyl-[acyl-carrier protein] -> NADP+ + cis-tetradec-7-enoyl-[acyl-carrier protein] (n-C14:1)  (cytoplasm)
   Genes: DC74_2313

185. enoyl-[acyl-carrier-protein] reductase (NADPH) (n-C12:1) (EAR121y), EC 1.3.1.10
   trans-3-cis-5-dodecenoyl-[acyl-carrier protein] + NADPH + H+ -> NADP+ + cis-dodec-5-enoyl-[acyl-carrier protein] (n-C12:1)  (cytoplasm)
   Genes: DC74_2313

186. enoyl-[acyl-carrier-protein] reductase (NADPH) (n-C8:0) (EAR80y), EC 2.3.1.86
   H+ + NADPH + trans-Oct-2-enoyl-[acyl-carrier protein] -> Octanoyl-ACP (n-C8:0ACP) + NADP+  (cytoplasm)
   Genes: DC74_2313

187. enoyl-[acyl-carrier-protein] reductase (NADPH) (n-C6:0) (EAR60y), EC 2.3.1.86
   H+ + NADPH + trans-Hex-2-enoyl-[acyl-carrier protein] -> NADP+ + Hexanoyl-ACP (n-C6:0ACP)  (cytoplasm)
   Genes: DC74_2313

188. enoyl-[acyl-carrier-protein] reductase (NADPH) (n-C4:0) (EAR40y), EC 2.3.1.86
   H+ + NADPH + But-2-enoyl-[acyl-carrier protein] -> Butyryl-ACP (n-C4:0ACP) + NADP+  (cytoplasm)
   Genes: DC74_2313

189. enoyl-[acyl-carrier-protein] reductase (NADH) (iso-C18:0) (EARi180x)
   H+ + NADH + trans-isooctadec-2-enoyl-[acyl-carrier protein] -> NAD+ + Isooctadecanoyl-ACP (iso-C18:0ACP)  (cytoplasm)
   Genes: DC74_2313

190. enoyl-[acyl-carrier-protein] reductase (NADPH) (iso-C18:0) (EARi180y)
   H+ + trans-isooctadec-2-enoyl-[acyl-carrier protein] + NADPH -> Isooctadecanoyl-ACP (iso-C18:0ACP) + NADP+  (cytoplasm)
   Genes: DC74_2313

191. glucosamine-1-phosphate N-acetyltransferase (G1PACT), EC 2.3.1.157, 2.3.1.4
   D-Glucosamine 1-phosphate + Acetyl-CoA -> CoA + N-Acetyl-D-glucosamine 1-phosphate + H+  (cytoplasm)
   Genes: DC74_3567

192. UDP-N-acetylglucosamine diphosphorylase (UAGDP), EC 2.7.7.23
   UTP + N-Acetyl-D-glucosamine 1-phosphate + H+ -> Diphosphate + UDP-N-acetyl-D-glucosamine  (cytoplasm)
   Genes: DC74_3567

193. UDP-N-acetylglucosamine 2-epimerase (UAG2E), EC 5.1.3.14
   UDP-N-acetyl-D-glucosamine <-> UDP-N-acetyl-D-mannosamine  (cytoplasm)

194. UDP-N-acetyl-D-mannosamine oxidoreductase (UACMAMO), EC 1.1.1.336
   H2O + 2 NAD+ + UDP-N-acetyl-D-mannosamine -> 3 H+ + UDP-N-acetyl-D-mannosaminouronate + 2 NADH  (cytoplasm)
   Genes: DC74_3762

195. UDP-N-acetylglucosamine 1-carboxyvinyltransferase (UAGCVT), EC 2.5.1.7
   UDP-N-acetyl-D-glucosamine + Phosphoenolpyruvate -> UDP-N-acetyl-3-O-(1-carboxyvinyl)-D-glucosamine + Phosphate  (cytoplasm)
   Genes: DC74_3390 or DC74_6043

196. UDP-N-acetylenolpyruvoylglucosamine reductase (UAPGR), EC 1.3.1.98
   H+ + NADPH + UDP-N-acetyl-3-O-(1-carboxyvinyl)-D-glucosamine -> NADP+ + UDP-N-acetylmuramate  (cytoplasm)
   Genes: DC74_3842

197. UDP-N-acetylmuramoyl-L-alanine synthetase (UAMAS), EC 6.3.2.8
   L-Alanine + UDP-N-acetylmuramate + ATP -> H+ + ADP + UDP-N-acetylmuramoyl-L-alanine + Phosphate  (cytoplasm)
   Genes: DC74_6090

198. UDP-N-acetylmuramoyl-L-alanyl-D-glutamate synthetase (UAMAGS), EC 6.3.2.9
   UDP-N-acetylmuramoyl-L-alanine + ATP + D-Glutamate -> H+ + Phosphate + ADP + UDP-N-acetylmuramoyl-L-alanyl-D-glutamate  (cytoplasm)
   Genes: DC74_2566

199. UDP-N-acetylmuramoyl-L-alanyl-D-glutamyl-meso-2,6-diaminopimelate synthetase (UAAGDS), EC 6.3.2.13
   meso-2,6-Diaminoheptanedioate + ATP + UDP-N-acetylmuramoyl-L-alanyl-D-glutamate -> H+ + ADP + Phosphate + UDP-N-acetylmuramoyl-L-alanyl-D-gamma-glutamyl-meso-2,6-diaminopimelate  (cytoplasm)
   Genes: DC74_2569

200. UTP-glucose-1-phosphate uridylyltransferase (irreversible) (GALUi), EC 2.7.7.64, 2.7.7.9
   D-Glucose 1-phosphate + H+ + UTP -> Diphosphate + UDPglucose  (cytoplasm)
   Genes: DC74_3638

201. UDPglucose 6-dehydrogenase (UDPGD), EC 1.1.1.22
   UDPglucose + H2O + 2 NAD+ -> 3 H+ + UDP-D-glucuronate + 2 NADH  (cytoplasm)
   Genes: DC74_431 or DC74_3494 or DC74_1121

202. glutamine-fructose-6-phosphate transaminase (GF6PTA), EC 2.6.1.16
   D-Fructose 6-phosphate + L-Glutamine -> L-Glutamate + D-Glucosamine 6-phosphate  (cytoplasm)
   Genes: DC74_3787 or DC74_3259

203. phosphoglucosamine mutase (PGAMT), EC 5.4.2.10
   D-Glucosamine 1-phosphate <-> D-Glucosamine 6-phosphate  (cytoplasm)
   Genes: DC74_3790

204. glutamate racemase (GLUR), EC 5.1.1.3
   D-Glutamate <-> L-Glutamate  (cytoplasm)
   Genes: DC74_1791

205. mannose-1-phosphate guanylyltransferase (MAN1PT), EC 2.7.7.13
   D-Mannose 1-phosphate + H+ + GTP -> Diphosphate + GDP-D-mannose  (cytoplasm)
   Genes: DC74_1675 or DC74_3468

206. myo-inositol 1-phosphatase (MI1PP), EC 3.1.3.25
   1D-myo-Inositol 1-phosphate + H2O -> Phosphate + myo-Inositol  (cytoplasm)
   Genes: DC74_5931

207. dTDPglucose 4,6-dehydratase (TDPGDH), EC 4.2.1.46
   dTDPglucose -> H2O + dTDP-4-dehydro-6-deoxy-D-glucose  (cytoplasm)
   Genes: DC74_6601 or DC74_5549

208. dTDP-4-dehydrorhamnose 3,5-epimerase (TDPDRE), EC 5.1.3.13
   dTDP-4-dehydro-6-deoxy-D-glucose -> dTDP-4-dehydro-6-deoxy-L-mannose  (cytoplasm)
   Genes: DC74_1139

209. dTDP-4-dehydrorhamnose reductase (TDPDRR), EC 1.1.1.133
   NADPH + H+ + dTDP-4-dehydro-6-deoxy-L-mannose -> NADP+ + dTDP-L-rhamnose  (cytoplasm)
   Genes: DC74_2032

210. undecaprenyl-diphosphatase (UDCPDP)
   Undecaprenyl diphosphate + H2O -> H+ + Phosphate + Undecaprenyl phosphate  (cytoplasm)
   Genes: SCO1326 or SCO7047

211. fatty-acid-CoA thioesterase (decanoate) (FACOAE100), EC 3.1.2.2
   H2O + Decanoyl-CoA (n-C10:0CoA) -> H+ + CoA + Decanoate (n-C10:0)  (cytoplasm)
   Genes: DC74_6935 or DC74_3250

212. fatty-acid-CoA ligase (decanoate) (FACOAL100)
   CoA + Decanoate (n-C10:0) + ATP -> Diphosphate + AMP + Decanoyl-CoA (n-C10:0CoA)  (cytoplasm)
   Genes: DC74_1111 or DC74_1113 or DC74_1730 or DC74_1733 or DC74_8034 or DC74_229 or DC74_6371 or DC74_5984 or DC74_1642 or DC74_1726 or DC74_4855 or DC74_4354 or DC74_7422 or DC74_6387 or DC74_7356 or DC74_2694 or DC74_2175 or DC74_3724 or DC74_3720 or DC74_3754 or DC74_6847 or DC74_6744 or DC74_3089 or DC74_3913 or DC74_6536 or DC74_2616 or DC74_6744 or DC74_3089 or DC74_3913 or DC74_6536 or DC74_2616 or DC74_1111 or DC74_1730 or DC74_1733 or DC74_6371 or DC74_4855 or DC74_7422 or DC74_6387 or DC74_7356 or DC74_2694 or DC74_2175 or DC74_3724 or DC74_6847 or DC74_1730 or DC74_6371 or DC74_4493 or DC74_5984 or DC74_1642 or DC74_4855 or DC74_7422 or DC74_6387 or DC74_2175 or DC74_3724 or DC74_1111 or DC74_1113 or DC74_1730 or DC74_1733 or DC74_8034 or DC74_229 or DC74_6371 or DC74_5984 or DC74_1642 or DC74_4855 or DC74_4354 or DC74_7422 or DC74_6387 or DC74_7356 or DC74_2694 or DC74_2175 or DC74_3724 or DC74_3720 or DC74_3754 or DC74_6847

213. fatty-acid-CoA thioesterase (dodecanoate) (FACOAE120), EC 3.1.2.2
   Dodecanoyl-CoA (n-C12:0CoA) + H2O -> Dodecanoate (n-C12:0) + H+ + CoA  (cytoplasm)
   Genes: DC74_6935 or DC74_3250

214. fatty-acid-CoA ligase (dodecanoate) (FACOAL120)
   CoA + Dodecanoate (n-C12:0) + ATP -> Dodecanoyl-CoA (n-C12:0CoA) + AMP + Diphosphate  (cytoplasm)
   Genes: DC74_1111 or DC74_1113 or DC74_1730 or DC74_1733 or DC74_8034 or DC74_229 or DC74_6371 or DC74_5984 or DC74_1642 or DC74_1726 or DC74_4855 or DC74_4354 or DC74_7422 or DC74_6387 or DC74_7356 or DC74_2694 or DC74_2175 or DC74_3724 or DC74_3720 or DC74_3754 or DC74_6847 or DC74_6744 or DC74_3089 or DC74_3913 or DC74_6536 or DC74_2616 or DC74_6744 or DC74_3089 or DC74_3913 or DC74_6536 or DC74_2616 or DC74_1111 or DC74_1730 or DC74_1733 or DC74_6371 or DC74_4855 or DC74_7422 or DC74_6387 or DC74_7356 or DC74_2694 or DC74_2175 or DC74_3724 or DC74_6847 or DC74_1730 or DC74_6371 or DC74_4493 or DC74_5984 or DC74_1642 or DC74_4855 or DC74_7422 or DC74_6387 or DC74_2175 or DC74_3724 or DC74_1111 or DC74_1113 or DC74_1730 or DC74_1733 or DC74_8034 or DC74_229 or DC74_6371 or DC74_5984 or DC74_1642 or DC74_4855 or DC74_4354 or DC74_7422 or DC74_6387 or DC74_7356 or DC74_2694 or DC74_2175 or DC74_3724 or DC74_3720 or DC74_3754 or DC74_6847

215. fatty-acid-CoA thioesterase (tetradecanoate) (FACOAE140), EC 3.1.2.2
   H2O + Tetradecanoyl-CoA (n-C14:0CoA) -> tetradecanoate (n-C14:0) + CoA + H+  (cytoplasm)
   Genes: DC74_6935 or DC74_3250

216. fatty-acid-CoA ligase (tetradecanoate) (FACOAL140)
   tetradecanoate (n-C14:0) + CoA + ATP -> Diphosphate + AMP + Tetradecanoyl-CoA (n-C14:0CoA)  (cytoplasm)
   Genes: DC74_1111 or DC74_1113 or DC74_1730 or DC74_1733 or DC74_8034 or DC74_229 or DC74_6371 or DC74_5984 or DC74_1642 or DC74_1726 or DC74_4855 or DC74_4354 or DC74_7422 or DC74_6387 or DC74_7356 or DC74_2694 or DC74_2175 or DC74_3724 or DC74_3720 or DC74_3754 or DC74_6847 or DC74_6744 or DC74_3089 or DC74_3913 or DC74_6536 or DC74_2616 or DC74_6744 or DC74_3089 or DC74_3913 or DC74_6536 or DC74_2616 or DC74_1111 or DC74_1730 or DC74_1733 or DC74_6371 or DC74_4855 or DC74_7422 or DC74_6387 or DC74_7356 or DC74_2694 or DC74_2175 or DC74_3724 or DC74_6847 or DC74_1730 or DC74_6371 or DC74_4493 or DC74_5984 or DC74_1642 or DC74_4855 or DC74_7422 or DC74_6387 or DC74_2175 or DC74_3724 or DC74_1111 or DC74_1113 or DC74_1730 or DC74_1733 or DC74_8034 or DC74_229 or DC74_6371 or DC74_5984 or DC74_1642 or DC74_4855 or DC74_4354 or DC74_7422 or DC74_6387 or DC74_7356 or DC74_2694 or DC74_2175 or DC74_3724 or DC74_3720 or DC74_3754 or DC74_6847

217. fatty-acid-CoA thioesterase (tetradecenoate) (FACOAE141)
   H2O + Tetradecenoyl-CoA (n-C14:1CoA) -> CoA + tetradecenoate (n-C14:1) + H+  (cytoplasm)
   Genes: DC74_6935 or DC74_3250

218. fatty-acid-CoA ligase (tetradecenoate) (FACOAL141), EC 6.2.1.3
   CoA + tetradecenoate (n-C14:1) + ATP -> Diphosphate + AMP + Tetradecenoyl-CoA (n-C14:1CoA)  (cytoplasm)
   Genes: DC74_1111 or DC74_1113 or DC74_1730 or DC74_1733 or DC74_8034 or DC74_229 or DC74_6371 or DC74_5984 or DC74_1642 or DC74_1726 or DC74_4855 or DC74_4354 or DC74_7422 or DC74_6387 or DC74_7356 or DC74_2694 or DC74_2175 or DC74_3724 or DC74_3720 or DC74_3754 or DC74_6847 or DC74_6744 or DC74_3089 or DC74_3913 or DC74_6536 or DC74_2616 or DC74_6744 or DC74_3089 or DC74_3913 or DC74_6536 or DC74_2616 or DC74_1111 or DC74_1730 or DC74_1733 or DC74_6371 or DC74_4855 or DC74_7422 or DC74_6387 or DC74_7356 or DC74_2694 or DC74_2175 or DC74_3724 or DC74_6847 or DC74_1730 or DC74_6371 or DC74_4493 or DC74_5984 or DC74_1642 or DC74_4855 or DC74_7422 or DC74_6387 or DC74_2175 or DC74_3724 or DC74_1111 or DC74_1113 or DC74_1730 or DC74_1733 or DC74_8034 or DC74_229 or DC74_6371 or DC74_5984 or DC74_1642 or DC74_4855 or DC74_4354 or DC74_7422 or DC74_6387 or DC74_7356 or DC74_2694 or DC74_2175 or DC74_3724 or DC74_3720 or DC74_3754 or DC74_6847

219. fatty-acid-CoA thioesterase (hexadecanoate) (FACOAE160), EC 3.1.2.2, 3.1.2.22
   Palmitoyl-CoA (n-C16:0CoA) + H2O -> Hexadecanoate (n-C16:0) + CoA + H+  (cytoplasm)
   Genes: DC74_6935 or DC74_3250

220. fatty-acid-CoA ligase (hexadecanoate) (FACOAL160), EC 6.2.1.3
   ATP + CoA + Hexadecanoate (n-C16:0) -> Diphosphate + AMP + Palmitoyl-CoA (n-C16:0CoA)  (cytoplasm)
   Genes: DC74_1111 or DC74_1113 or DC74_1730 or DC74_1733 or DC74_8034 or DC74_229 or DC74_6371 or DC74_5984 or DC74_1642 or DC74_1726 or DC74_4855 or DC74_4354 or DC74_7422 or DC74_6387 or DC74_7356 or DC74_2694 or DC74_2175 or DC74_3724 or DC74_3720 or DC74_3754 or DC74_6847 or DC74_6744 or DC74_3089 or DC74_3913 or DC74_6536 or DC74_2616 or DC74_6744 or DC74_3089 or DC74_3913 or DC74_6536 or DC74_2616 or DC74_1111 or DC74_1730 or DC74_1733 or DC74_6371 or DC74_4855 or DC74_7422 or DC74_6387 or DC74_7356 or DC74_2694 or DC74_2175 or DC74_3724 or DC74_6847 or DC74_1730 or DC74_6371 or DC74_4493 or DC74_5984 or DC74_1642 or DC74_4855 or DC74_7422 or DC74_6387 or DC74_2175 or DC74_3724 or DC74_1111 or DC74_1113 or DC74_1730 or DC74_1733 or DC74_8034 or DC74_229 or DC74_6371 or DC74_5984 or DC74_1642 or DC74_4855 or DC74_4354 or DC74_7422 or DC74_6387 or DC74_7356 or DC74_2694 or DC74_2175 or DC74_3724 or DC74_3720 or DC74_3754 or DC74_6847

221. fatty-acid-CoA thioesterase (hexadecenoate) (FACOAE161)
   H2O + Hexadecenoyl-CoA (n-C16:1CoA) -> Hexadecenoate (n-C16:1) + CoA + H+  (cytoplasm)
   Genes: DC74_6935 or DC74_3250

222. fatty-acid-CoA ligase (hexadecenoate) (FACOAL161)
   Hexadecenoate (n-C16:1) + CoA + ATP -> Diphosphate + AMP + Hexadecenoyl-CoA (n-C16:1CoA)  (cytoplasm)
   Genes: DC74_1111 or DC74_1113 or DC74_1730 or DC74_1733 or DC74_8034 or DC74_229 or DC74_6371 or DC74_5984 or DC74_1642 or DC74_1726 or DC74_4855 or DC74_4354 or DC74_7422 or DC74_6387 or DC74_7356 or DC74_2694 or DC74_2175 or DC74_3724 or DC74_3720 or DC74_3754 or DC74_6847 or DC74_6744 or DC74_3089 or DC74_3913 or DC74_6536 or DC74_2616 or DC74_6744 or DC74_3089 or DC74_3913 or DC74_6536 or DC74_2616 or DC74_1111 or DC74_1730 or DC74_1733 or DC74_6371 or DC74_4855 or DC74_7422 or DC74_6387 or DC74_7356 or DC74_2694 or DC74_2175 or DC74_3724 or DC74_6847 or DC74_1730 or DC74_6371 or DC74_4493 or DC74_5984 or DC74_1642 or DC74_4855 or DC74_7422 or DC74_6387 or DC74_2175 or DC74_3724 or DC74_1111 or DC74_1113 or DC74_1730 or DC74_1733 or DC74_8034 or DC74_229 or DC74_6371 or DC74_5984 or DC74_1642 or DC74_4855 or DC74_4354 or DC74_7422 or DC74_6387 or DC74_7356 or DC74_2694 or DC74_2175 or DC74_3724 or DC74_3720 or DC74_3754 or DC74_6847

223. fatty-acid-CoA thioesterase (octadecanoate) (FACOAE180), EC 3.1.2.2
   Stearoyl-CoA (n-C18:0CoA) + H2O -> H+ + CoA + octadecanoate (n-C18:0)  (cytoplasm)
   Genes: DC74_6935 or DC74_3250

224. fatty-acid-CoA ligase (octadecanoate) (FACOAL180), EC 6.2.1.3
   ATP + CoA + octadecanoate (n-C18:0) -> Diphosphate + AMP + Stearoyl-CoA (n-C18:0CoA)  (cytoplasm)
   Genes: DC74_1111 or DC74_1113 or DC74_1730 or DC74_1733 or DC74_8034 or DC74_229 or DC74_6371 or DC74_5984 or DC74_1642 or DC74_1726 or DC74_4855 or DC74_4354 or DC74_7422 or DC74_6387 or DC74_7356 or DC74_2694 or DC74_2175 or DC74_3724 or DC74_3720 or DC74_3754 or DC74_6847 or DC74_6744 or DC74_3089 or DC74_3913 or DC74_6536 or DC74_2616 or DC74_6744 or DC74_3089 or DC74_3913 or DC74_6536 or DC74_2616 or DC74_1111 or DC74_1730 or DC74_1733 or DC74_6371 or DC74_4855 or DC74_7422 or DC74_6387 or DC74_7356 or DC74_2694 or DC74_2175 or DC74_3724 or DC74_6847 or DC74_1730 or DC74_6371 or DC74_4493 or DC74_5984 or DC74_1642 or DC74_4855 or DC74_7422 or DC74_6387 or DC74_2175 or DC74_3724 or DC74_1111 or DC74_1113 or DC74_1730 or DC74_1733 or DC74_8034 or DC74_229 or DC74_6371 or DC74_5984 or DC74_1642 or DC74_4855 or DC74_4354 or DC74_7422 or DC74_6387 or DC74_7356 or DC74_2694 or DC74_2175 or DC74_3724 or DC74_3720 or DC74_3754 or DC74_6847

225. fatty-acid-CoA thioesterase (octadecenoate) (FACOAE181)
   H2O + Octadecenoyl-CoA (n-C18:1CoA) -> octadecenoate (n-C18:1) + H+ + CoA  (cytoplasm)
   Genes: DC74_6935 or DC74_3250

226. fatty-acid-CoA ligase (octadecenoate) (FACOAL181)
   CoA + octadecenoate (n-C18:1) + ATP -> Diphosphate + Octadecenoyl-CoA (n-C18:1CoA) + AMP  (cytoplasm)
   Genes: DC74_1111 or DC74_1113 or DC74_1730 or DC74_1733 or DC74_8034 or DC74_229 or DC74_6371 or DC74_5984 or DC74_1642 or DC74_1726 or DC74_4855 or DC74_4354 or DC74_7422 or DC74_6387 or DC74_7356 or DC74_2694 or DC74_2175 or DC74_3724 or DC74_3720 or DC74_3754 or DC74_6847 or DC74_6744 or DC74_3089 or DC74_3913 or DC74_6536 or DC74_2616 or DC74_6744 or DC74_3089 or DC74_3913 or DC74_6536 or DC74_2616 or DC74_1111 or DC74_1730 or DC74_1733 or DC74_6371 or DC74_4855 or DC74_7422 or DC74_6387 or DC74_7356 or DC74_2694 or DC74_2175 or DC74_3724 or DC74_6847 or DC74_1730 or DC74_6371 or DC74_4493 or DC74_5984 or DC74_1642 or DC74_4855 or DC74_7422 or DC74_6387 or DC74_2175 or DC74_3724 or DC74_1111 or DC74_1113 or DC74_1730 or DC74_1733 or DC74_8034 or DC74_229 or DC74_6371 or DC74_5984 or DC74_1642 or DC74_4855 or DC74_4354 or DC74_7422 or DC74_6387 or DC74_7356 or DC74_2694 or DC74_2175 or DC74_3724 or DC74_3720 or DC74_3754 or DC74_6847

227. fatty-acid-CoA thioesterase (hexanoate) (FACOAE60)
   H2O + Hexanoyl-CoA (n-C6:0CoA) -> H+ + Hexanoate (n-C6:0) + CoA  (cytoplasm)
   Genes: DC74_6935 or DC74_3250

228. fatty-acid-CoA ligase (hexanoate) (FACOAL60)
   Hexanoate (n-C6:0) + CoA + ATP -> Diphosphate + AMP + Hexanoyl-CoA (n-C6:0CoA)  (cytoplasm)
   Genes: DC74_1111 or DC74_1113 or DC74_1730 or DC74_1733 or DC74_8034 or DC74_229 or DC74_6371 or DC74_5984 or DC74_1642 or DC74_1726 or DC74_4855 or DC74_4354 or DC74_7422 or DC74_6387 or DC74_7356 or DC74_2694 or DC74_2175 or DC74_3724 or DC74_3720 or DC74_3754 or DC74_6847 or DC74_6744 or DC74_3089 or DC74_3913 or DC74_6536 or DC74_2616 or DC74_6744 or DC74_3089 or DC74_3913 or DC74_6536 or DC74_2616 or DC74_1111 or DC74_1730 or DC74_1733 or DC74_6371 or DC74_4855 or DC74_7422 or DC74_6387 or DC74_7356 or DC74_2694 or DC74_2175 or DC74_3724 or DC74_6847 or DC74_1730 or DC74_6371 or DC74_4493 or DC74_5984 or DC74_1642 or DC74_4855 or DC74_7422 or DC74_6387 or DC74_2175 or DC74_3724 or DC74_1111 or DC74_1113 or DC74_1730 or DC74_1733 or DC74_8034 or DC74_229 or DC74_6371 or DC74_5984 or DC74_1642 or DC74_4855 or DC74_4354 or DC74_7422 or DC74_6387 or DC74_7356 or DC74_2694 or DC74_2175 or DC74_3724 or DC74_3720 or DC74_3754 or DC74_6847

229. fatty-acid-CoA thioesterase (octanoate) (FACOAE80)
   H2O + Octanoyl-CoA (n-C8:0CoA) -> CoA + octanoate (n-C8:0) + H+  (cytoplasm)
   Genes: DC74_6935 or DC74_3250

230. fatty-acid-CoA ligase (octanoate) (FACOAL80), EC 6.2.1.3
   octanoate (n-C8:0) + CoA + ATP -> Diphosphate + AMP + Octanoyl-CoA (n-C8:0CoA)  (cytoplasm)
   Genes: DC74_1111 or DC74_1113 or DC74_1730 or DC74_1733 or DC74_8034 or DC74_229 or DC74_6371 or DC74_5984 or DC74_1642 or DC74_1726 or DC74_4855 or DC74_4354 or DC74_7422 or DC74_6387 or DC74_7356 or DC74_2694 or DC74_2175 or DC74_3724 or DC74_3720 or DC74_3754 or DC74_6847 or DC74_6744 or DC74_3089 or DC74_3913 or DC74_6536 or DC74_2616 or DC74_6744 or DC74_3089 or DC74_3913 or DC74_6536 or DC74_2616 or DC74_1111 or DC74_1730 or DC74_1733 or DC74_6371 or DC74_4855 or DC74_7422 or DC74_6387 or DC74_7356 or DC74_2694 or DC74_2175 or DC74_3724 or DC74_6847 or DC74_1730 or DC74_6371 or DC74_4493 or DC74_5984 or DC74_1642 or DC74_4855 or DC74_7422 or DC74_6387 or DC74_2175 or DC74_3724 or DC74_1111 or DC74_1113 or DC74_1730 or DC74_1733 or DC74_8034 or DC74_229 or DC74_6371 or DC74_5984 or DC74_1642 or DC74_4855 or DC74_4354 or DC74_7422 or DC74_6387 or DC74_7356 or DC74_2694 or DC74_2175 or DC74_3724 or DC74_3720 or DC74_3754 or DC74_6847